AGORA2 Escherichia coli DEC9C: Pentose and glucuronate interconversions
Organism: Escherichia coli DEC9C
32 reactions and 48 genes.

1. 2-dehydro-3-deoxy-D-pentonate aldolase (2DDPENGAL)
   2-Dehydro-3-deoxy-L-pentonate ⇌ glycolaldehyde + Pyruvate  (cytosol)
   Genes: WP_001198699.1

2. 2-Dehydro-3-deoxy-D-fuconate glycolaldehyde (DHDOFGA)
   2-Dehydro-3-deoxy-D-fuconate ⇌ (R)-lactaldehyde + Pyruvate  (cytosol)
   Genes: WP_001198699.1

3. lacaldehyde reductase (R-propane-1,2-diol forming) (LCARR), EC 1.1.1.77
   H+ + (R)-lactaldehyde + NADH ⇌ (R)-propane-1,2-diol + NAD+  (cytosol)
   Genes: WP_000009270.1
   MetaNetX MNXR30684

4. Lacaldehyde reductase (R-propane-1,2-diol forming), NADPH (LCARRy), EC 1.1.1.21
   H+ + (R)-lactaldehyde + NADPH ⇌ (R)-propane-1,2-diol + NADP+  (cytosol)
   Genes: WP_001058807.1
   MetaNetX MNXR15079

5. arabinose-5-phosphate isomerase (A5PISO), EC 5.3.1.13
   D-ribulose 5-phosphate(2-) ⇌ D-Arabinose 5-phosphate  (cytosol)
   Genes: (BD56_RS08545 or BD56_RS06125) or BD56_RS08395
   MetaNetX MNXR300

6. ATP:D-arabinose 5-phosphotransferase (ARABDPT)
   D-Arabinose + ATP ⇌ ADP + D-Arabinose 5-phosphate + H+  (cytosol)
   Genes: BD56_RS03860
   MetaNetX MNXR8073

7. L-Arabitol:NAD+ 1-oxidoreductase (ABTLOR)
   L-arabinitol + NAD+ ⇌ L-arabinose + H+ + NADH  (cytosol)
   Genes: WP_001058807.1

8. L-arabinitol:NADP oxidoreductase (ABTOXy), EC 1.1.1.21
   L-arabinitol + NADP+ ⇌ L-arabinose + H+ + NADPH  (cytosol)
   Genes: WP_001058807.1
   MetaNetX MNXR757

9. L-arabinose isomerase (ARAI), EC 5.3.1.4
   L-arabinose ⇌ L-Ribulose  (cytosol)
   Genes: (WP_000151734.1 or BD56_RS23520) or (BD56_RS15310 or WP_001170683.1 or BD56_RS12835)
   MetaNetX MNXR5440

10. altronate hydrolase (ALTRH), EC 4.2.1.7
   D-Altronate → 2-Dehydro-3-deoxy-D-gluconate + H2O  (cytosol)
   Genes: WP_001199376.1 or BD56_RS06675
   MetaNetX MNXR686

11. 2-dehydro-3-deoxygluconokinase (DDGLK), EC 2.7.1.178, 2.7.1.45
   2-Dehydro-3-deoxy-D-gluconate + ATP → 2-Dehydro-3-deoxy-D-gluconate 6-phosphate + ADP + H+  (cytosol)
   Genes: BD56_RS04795

12. 2-deoxy-D-gluconate 3-dehydrogenase (DGC3D2)
   2-Dehydro-3-deoxy-D-gluconate + NAD+ ⇌ 2,5-Diketo-3-deoxy-D-gluconate + H+ + NADH  (cytosol)
   Genes: WP_000603508.1 or BD56_RS08400

13. 2-deoxy-D-gluconate 3-dehydrogenase (DOGDH)
   2-Deoxy-D-gluconate + NAD+ ⇌ 3-Dehydro-2-deoxy-D-gluconate + H+ + NADH  (cytosol)
   Genes: BD56_RS08400 or WP_000603508.1

14. D ribose aldose ketose isomerase (DRIBI)
   D-ribose ⇌ D-ribulose  (cytosol)
   Genes: BD56_RS17100
   MetaNetX MNXR71594

15. L-Galactono-1,4-lactone:oxygen 3-oxidoreductase (GLACOR)
   L-Galactono-1,4-lactone + O2 ⇌ L-ascorbate + Hydrogen peroxide + H+  (cytosol)
   Genes: WP_000853970.1

16. D-Galactono-1,4-lactone hydroxyacylhydrolase (GLHAH)
   gamma-D-Galactonolactone + H2O ⇌ D-Galactonate + H+  (cytosol)
   Genes: WP_000635545.1

17. ATP:D-galacturonate 1-phosphotransferase (GLRNTPT)
   ATP + D-Galacturonate ⇌ ADP + D-Galacturonate 1-phosphate  (cytosol)
   Genes: WP_001295424.1

18. glucuronate isomerase (D-glucuronate) (GUI1), EC 5.3.1.12
   D-glucuronate ⇌ D-Fructuronate  (cytosol)
   Genes: WP_000187442.1 or BD56_RS06670
   MetaNetX MNXR2849

19. Mannonate oxidoreductase (MANAO), EC 1.1.1.57
   D-Mannonate + NAD+ ⇌ D-Fructuronate + H+ + NADH  (cytosol)
   Genes: (WP_000527746.1 or BD56_RS15920 or WP_000848223.1 or BD56_RS00850) or WP_000208201.1
   MetaNetX MNXR3421

20. glucuronate isomerase (D-galacturonate) (GUI2), EC 5.3.1.12
   D-Galacturonate ⇌ D-Tagaturonate  (cytosol)
   Genes: BD56_RS06670 or WP_000187442.1
   MetaNetX MNXR84894

21. tagaturonate reductase (TAGURr), EC 1.1.1.58
   D-Altronate + NAD+ ⇌ H+ + NADH + D-Tagaturonate  (cytosol)
   Genes: WP_000854640.1 or BD56_RS16055
   MetaNetX MNXR4977

22. 3-keto-L-gulonate 6-phosphate decarboxylase (KG6PDC), EC 4.1.1.85
   3-keto-L-gulonate-6-phosphate + H+ → CO2 + L-Xylulose 5-phosphate  (cytosol)
   Genes: BD56_RS01375
   MetaNetX MNXR3177

23. L-ribulose-5-phosphate 3-epimerase (RB5PE), EC 5.1.3.22, 5.-.-.-
   L-Ribulose 5-phosphate ⇌ L-Xylulose 5-phosphate  (cytosol)
   Genes: 868177.3.4020_38.peg or 868177.3.4905_37.peg
   MetaNetX MNXR5347

24. D-mannonate hydrolyase (MNNH), EC 4.2.1.8
   D-Mannonate → 2-Dehydro-3-deoxy-D-gluconate + H2O  (cytosol)
   Genes: BD56_RS00855 or WP_000438591.1
   MetaNetX MNXR3617

25. ATP:D-ribulose-5-phosphate 1-phosphotransferase (PRKIN), EC 2.7.1.19
   ATP + D-ribulose 5-phosphate(2-) ⇌ ADP + H+ + D-Ribulose 1,5-bisphosphate  (cytosol)
   Genes: WP_001274680.1 or BD56_RS00495
   MetaNetX MNXR8268

26. L-ribulose-phosphate 4-epimerase (RBP4E), EC 5.1.3.4
   L-Ribulose 5-phosphate ⇌ D-xylulose 5-phosphate(2-)  (cytosol)
   Genes: BD56_RS23525 or WP_000888666.1
   MetaNetX MNXR4588

27. Rhamnulokinase (RMK2), EC 2.7.1.5
   ATP + L-xylulose ⇌ ADP + H+ + L-Xylulose 1-phosphate  (cytosol)
   Genes: WP_000144043.1 or BD56_RS03025
   MetaNetX MNXR73818

28. UDP-glucose 4,6-hydro-lyase (UDP-4-dehydro-6-deoxy-D-glucose-forming) (UDPG46HL)
   UDPglucose ⇌ H2O + UDP-4-dehydro-6-deoxy-D-glucose  (cytosol)
   Genes: BD56_RS00855 or WP_000438591.1

29. UDPglucoseNAD+ oxidoreductase (UDPGDr), EC 1.1.1.22
   H2O + 2 NAD+ + UDPglucose ⇌ 3 H+ + 2 NADH + UDP-D-glucuronate  (cytosol)
   Genes: BD56_RS12935 or WP_000704883.1
   MetaNetX MNXR70030

30. xylose isomerase (XYLI1), EC 5.3.1.5
   aldehydo-D-xylose ⇌ D-xylulose  (cytosol)
   Genes: (WP_001149582.1 or BD56_RS03225) or (WP_000790012.1 or BD56_RS17475)
   MetaNetX MNXR93714

31. 3-Dehydro-L-gulonate:NAD+ 2-oxidoreductase (3DGUR), EC 1.1.1.130
   3-dehydro-L-gulonate + NADP+ ⇌ (4R,5S)-4,5,6-trihydroxy-2,3-dioxohexanoate + H+ + NADPH  (cytosol)
   Genes: BD56_RS03270 or BD56_RS03270
   MetaNetX MNXR5409

32. 2,3 dioxo-L-gulonate reductase (DOGULNR), EC 1.1.1.-
   (4R,5S)-4,5,6-trihydroxy-2,3-dioxohexanoate + H+ + NADH → 3-dehydro-L-gulonate + NAD+  (cytosol)
   Genes: BD56_RS03270 or BD56_RS03270
   MetaNetX MNXR1722